One subsystem of bin_19 (msysbio/microbetag), a genome-scale metabolic model of an organism or community that the file does not name: 4 reactions and 2 genes.
The model file names no subsystems; reactions are grouped by the subsystem or pathway that their identifiers have in BiGG, VMH, KEGG or MetaCyc, so a group may be only a fragment of its pathway.

reaction | equation | compartment | EC | gene rule | PMID
Hydroxymethylglutaryl-CoA lyase | Hydroxymethylglutaryl CoA → Acetoacetate + Acetyl-CoA | cytosol | 4.1.3.4 | - | -
MECDPDH4E | 2-C-methyl-D-erythritol 2,4-cyclodiphosphate + Reduced ferredoxin + H+ ⇌ Oxidized ferredoxin + 1-hydroxy-2-methyl-2-(E)-butenyl 4-diphosphate + H2O | cytosol | - | c_000000000008_32547_33452__ | -
1-hydroxy-2-methyl-2-(E)-butenyl 4-diphosphate reductase (dmpp) | 1-hydroxy-2-methyl-2-(E)-butenyl 4-diphosphate + H+ + NADPH → Dimethylallyl diphosphate + H2O + NADP+ | cytosol | 1.17.1.2 | c_000000000005_166784_168061__ | -
1-hydroxy-2-methyl-2-(E)-butenyl 4-diphosphate reductase (ipdp) | 1-hydroxy-2-methyl-2-(E)-butenyl 4-diphosphate + H+ + NADPH → H2O + Isopentenyl diphosphate + NADP+ | cytosol | 1.17.1.2 | c_000000000005_166784_168061__ | -

Subsystem: Terpenoid backbone biosynthesis